Protein export - Enterobacter sp. 638
KEGG pathway ent03060
Organism: Enterobacter sp. 638 (Prokaryotes > Bacteria > Enterobacteria > Enterobacter)
Derived from the reference map by orthology, which does not show that the pathway is active here.
Class: Genetic Information Processing > Folding, sorting and degradation

The protein export is the active transport of proteins from the cytoplasm to the exterior of the cell, or to the periplasmic compartment in Gram-negative bacteria. The sec dependent pathway is the general protein export system that transports newly synthesized proteins into or across the cell membrane. The translocation channel is formed from a conserved trimeric membrane protein complex, called the Sec61/SecY complex. The twin-arginine translocation (Tat) pathway is another protein transport system that transports folded proteins in bacteria, archaea, and chloroplasts. Many Tat systems comprise three functionally different membrane proteins, TatA, TatB, and TatC, but TatA and TatE seem to have overlapping functions, with TatA having by far the more important role.

Genes:
* Ent638_3731: protein translocase subunit secY/sec61 alpha [K03076]
* Ent638_0191: protein translocase subunit secE/sec61 gamma [K03073]
* Ent638_0877: protein-export membrane protein SecD [K03072]
* Ent638_0878: protein translocase subunit secF [K03074]
* Ent638_0876: protein translocase subunit yajC [K03210]
* Ent638_4149: protein translocase subunit yidC [K03217]
* Ent638_0644: protein translocase subunit secA [K03070; EC 7.4.2.8]
* Ent638_0126: protein translocase subunit secB [K03071]
* Ent638_0643: secretion monitor family proten [K13301]
* Ent638_3091: signal recognition particle subunit FFH/SRP54 (srp54) [K03106; EC 3.6.5.4]
* ffs (Ent638_R0027): SRP RNA; RNA component of signal recognition particle [K01983]
* Ent638_3868: signal recognition particle-docking protein FtsY [K03110]
* Ent638_3957: twin-arginine translocation protein, TatA/E family subunit [K03116]
* Ent638_3956: twin-arginine translocation protein, TatB subunit [K03117]
* Ent638_3955: Sec-independent protein translocase TatC [K03118]
* Ent638_1162: twin-arginine translocation protein, TatA/E family subunit [K03425]
* Ent638_3055: signal peptidase I, Serine peptidase, MEROPS family S26A [K03100; EC 3.4.21.89]
* Ent638_0585: signal peptidase II, Aspartic peptidase, MEROPS family A08 [K03101; EC 3.4.23.36]
